One subsystem of AGORA2 Escherichia coli KTE186, a genome-scale metabolic model of Escherichia coli KTE186, version 2.01: 5 reactions and 6 genes.

1. 6-phospho-3-hexuloisomerase, EC 5.3.1.27
   D-arabino-6-Phospho-hex-3-ulose <-> D-Fructose 6-phosphate  (cytosol)
   Genes: WP_000339042.1 or (WP_001149592.1 or A13I_RS16760)

2. alpha,beta-Dihydroxyethyl-TPP:formaldehyde glycolaldehydetransferase
   alpha,beta-Dihydroxyethyl-ThDP + formaldehyde <-> glycerone + H+ + Thiamine diphosphate  (cytosol)
   Genes: WP_000006816.1

3. D-Xylulose-5-phosphate:formaldehyde glycolaldehydetransferase
   formaldehyde + D-xylulose 5-phosphate(2-) <-> glycerone + Glyceraldehyde 3-phosphate  (cytosol)
   Genes: WP_000006816.1

4. formaldehyde dehydrogenase, EC 1.1.1, 1.1.1.284
   hydroxymethylglutathione + NAD+ <-> S-formylglutathionate(1-) + H+ + NADH  (cytosol)
   Genes: A13I_RS10335 or WP_000842109.1

5. S-(hydroxymethyl)glutathione:NADP+ oxidoreductase, EC 1.1.1.284
   S-(hydroxymethyl)glutathione(1-) + NADP+ <-> S-formylglutathionate(1-) + H+ + NADPH  (cytosol)
   Genes: A13I_RS10335 or WP_000842109.1

Genes: WP_000339042.1, WP_001149592.1, A13I_RS16760, WP_000006816.1, A13I_RS10335, WP_000842109.1

Subsystem: Methane metabolism